One subsystem of Path2Models BMID000000141108, a genome-scale metabolic model of Aspergillus oryzae (strain ATCC 42149 / RIB 40): 5 reactions and 5 genes.
The model assigns no subsystems; reactions are grouped by the KEGG pathway of their KEGG reaction, so a group may be only a fragment of its pathway. Arrows are two-way because the pipeline did not curate directions.

1. 2,5-dioxopentanoate:NADP+ 5-oxidoreductase, EC 1.2.1.-, 1.2.1.26, 1.2.1.3
   H2O + NADP(+) + 2,5-dioxopentanoate <=> 2 H(+) + 2-oxoglutarate + NADPH  (intracellular)
   Genes: AOR_1_792144

2. myo-Inositol:oxygen oxidoreductase, EC 1.13.99.1
   H(+) + H2O + D-glucopyranuronate <=> myo-inositol + dioxygen  (intracellular)
   Genes: AOR_1_1052054

3. L-Gulono-1,4-lactone lactonohydrolase, EC 3.1.1.17, 3.1.1.25
   H2O + L-gulono-1,4-lactone <=> H(+) + L-gulonate  (intracellular)
   Genes: AOR_1_890114

4. UDP-glucose:NAD+ 6-oxidoreductase, EC 1.1.1.22
   H2O + UDP-D-glucose(2-) + 2 NAD(+) <=> 3 H(+) + 2 NADH(2-) + UDP-alpha-D-glucuronate(3-)  (intracellular)
   Genes: AOR_1_1474164 or AOR_1_3166174

5. D-Glucuronolactone:NAD+ oxidoreductase, EC 1.2.1.3
   3 H(+) + NADH(2-) + D-glucarate <=> D-glucurono-6,3-lactone + 2 H2O + NAD(+)  (intracellular)
   Genes: AOR_1_792144

Genes: AOR_1_1474164, AOR_1_3166174, AOR_1_792144, AOR_1_1052054, AOR_1_890114

Subsystem: Ascorbate and aldarate metabolism